Cardiolipin Biosynthesis CL(a-13:0/i-16:0/i-17:0/i-15:0) (SMP0046751, PW047657)

Organism: Homo sapiens
Category: Disease

Summary:
Cardiolipin (CL) is an important component of the inner mitochondrial membrane where it constitutes about 20% of the total lipid composition. It is essential for the optimal function of numerous enzymes that are involved in mitochondrial energy metabolism. (Wikipedia) Cardiolipin biosynthesis occurs mainly in the mitochondria, but there also exists an alternative synthesis route for CDP-diacylglycerol that takes place in the endoplasmic reticulum. This second route may supplement this pathway. All membrane-localized enzymes are coloured dark green in the image. First, dihydroxyacetone phosphate (or glycerone phosphate) from glycolysis is used by the cytosolic enzyme glycerol-3-phosphate dehydrogenase [NAD(+)] to synthesize sn-glycerol 3-phosphate. Second, the mitochondrial outer membrane enzyme glycerol-3-phosphate acyltransferase esterifies an acyl-group to the sn-1 position of sn-glycerol 3-phosphate to form 1-acyl-sn-glycerol 3-phosphate (lysophosphatidic acid or LPA). Third, the enzyme 1-acyl-sn-glycerol-3-phosphate acyltransferase converts LPA into phosphatidic acid (PA or 1,2-diacyl-sn-glycerol 3-phosphate) by esterifying an acyl-group to the sn-2 position of the glycerol backbone. PA is then transferred to the inner mitochondrial membrane to continue cardiolipin synthesis. Fourth, magnesium-dependent phosphatidate cytidylyltransferase catalyzes the conversion of PA into CDP-diacylglycerol. Fifth, CDP-diacylglycerol--glycerol-3-phosphate 3-phosphatidyltransferase synthesizes phosphatidylglycerophosphate (PGP). Sixth, phosphatidylglycerophosphatase and protein-tyrosine phosphatase dephosphorylates PGP to form phosphatidylglycerol (PG). Last, cardiolipin synthase catalyzes the synthesis of cardiolipin by transferring a phosphatidyl group from a second CDP-diacylglycerol to PG. It requires a divalent metal cation cofactor. Newly synthesized cardiolipins undergo remodeling, a process carried out by the enzyme tafazzin. A mutated tafazzin gene disrupts this post-synthetic remodeling and causes Barth syndrome (BTHS), an X-linked human disease (PMID: 16973164). BTHS patients seem to lack acyl specificity and consequently, many potential cardiolipin species can exist (PMID: 16226238).

Steps:
1. NADH + Dihydroxyacetone phosphate + Hydrogen Ion => NAD + Glycerol 3-phosphate; catalyst: Glycerol-3-phosphate dehydrogenase [NAD(+)], cytoplasmic (GPD1)
2. Anteisotridecanoyl-CoA + Glycerol 3-phosphate => Coenzyme A + LPA(a-13:0/0:0); catalyst: Glycerol-3-phosphate acyltransferase 1, mitochondrial (GPAM)
3. Isohexadecanoyl-CoA + LPA(a-13:0/0:0) => Coenzyme A + PA(a-13:0/i-16:0); catalyst: 1-acyl-sn-glycerol-3-phosphate acyltransferase epsilon (AGPAT5)
4. Cytidine triphosphate + PA(a-13:0/i-16:0) => CDP-DG(a-13:0/i-16:0) + Pyrophosphate; catalyst: Phosphatidate cytidylyltransferase 2 (CDS2); EC 2.7.7.41
5. CDP-DG(a-13:0/i-16:0) + Glycerol 3-phosphate => Cytidine monophosphate + PGP(a-13:0/i-16:0); catalyst: CDP-diacylglycerol--glycerol-3-phosphate 3-phosphatidyltransferase, mitochondrial (PGS1); EC 2.7.8.5
6. Water + PGP(a-13:0/i-16:0) => Phosphate + PG(a-13:0/i-16:0); catalyst: Phosphatidylglycerophosphatase and protein-tyrosine phosphatase 1 (PTPMT1)
7. CDP-DG(i-17:0/i-15:0) + PG(a-13:0/i-16:0) => Cytidine monophosphate + CL(a-13:0/i-16:0/i-17:0/i-15:0); catalyst: Cardiolipin synthase (CRLS1)

Linked pathways:
Glycolysis via Dihydroxyacetone phosphate

Proteins:
Phosphatidate cytidylyltransferase 2 (CDS2, O95674); Cardiolipin synthase (CRLS1, Q9UJA2); CDP-diacylglycerol--glycerol-3-phosphate 3-phosphatidyltransferase, mitochondrial (PGS1, Q32NB8); Glycerol-3-phosphate acyltransferase 1, mitochondrial (GPAM, Q9HCL2); Glycerol-3-phosphate dehydrogenase [NAD(+)], cytoplasmic (GPD1, P21695); Phosphatidylglycerophosphatase and protein-tyrosine phosphatase 1 (PTPMT1, Q8WUK0); 1-acyl-sn-glycerol-3-phosphate acyltransferase epsilon (AGPAT5, Q9NUQ2)

Metabolites:
Anteisotridecanoyl-CoA; CDP-DG(a-13:0/i-16:0); CDP-DG(i-17:0/i-15:0); CL(a-13:0/i-16:0/i-17:0/i-15:0); Coenzyme A; Cytidine monophosphate; Cytidine triphosphate; Dihydroxyacetone phosphate; Glycerol 3-phosphate; Hydrogen Ion; Isohexadecanoyl-CoA; LPA(a-13:0/0:0); NAD; NADH; PA(a-13:0/i-16:0); PG(a-13:0/i-16:0); PGP(a-13:0/i-16:0); Phosphate; Pyrophosphate; Water

References:
PMID 16678169, PMID 21173190, PMID 22409430, PMID 18238778, PMID 16460752, PMID 24549054, PMID 7772607, PMID 14702039, PMID 17974005